sphingosine and sphingosine-1-phosphate metabolism in an organism or community that the file does not name (part 2 of 2)
Subsystem of Andres (Talon-Jost/SynCom), a genome-scale metabolic model of an organism or community that the file does not name. It holds 68 reactions and 49 genes.

27. 5-Hydroxyindoleacetaldehyde:NAD+ oxidoreductase, EC 1.2.1.3, 1.1.1.70
   H2O + NAD + 5-Hydroxyindoleacetaldehyde ⇌ 2 H+ + NADH + 5-Hydroxyindoleacetate  (cytosol)
   Genes: gnl_DSMZ_unitig_0_quiver_consensus_1266793_1265372 or gnl_DSMZ_unitig_0_quiver_consensus_1271596_1270181 or gnl_DSMZ_unitig_0_quiver_consensus_2336076_2337554 or gnl_DSMZ_unitig_0_quiver_consensus_240730_242166 or gnl_DSMZ_unitig_0_quiver_consensus_2675802_2677316 or gnl_DSMZ_unitig_0_quiver_consensus_3129301_3130752 or gnl_DSMZ_unitig_0_quiver_consensus_3474543_3475964 or gnl_DSMZ_unitig_0_quiver_consensus_3929091_3930542 or gnl_DSMZ_unitig_0_quiver_consensus_398718_397255 or gnl_DSMZ_unitig_0_quiver_consensus_4062040_4060589 or gnl_DSMZ_unitig_0_quiver_consensus_4098407_4096932 or gnl_DSMZ_unitig_0_quiver_consensus_4192410_4190968 or gnl_DSMZ_unitig_0_quiver_consensus_4339104_4340543 or gnl_DSMZ_unitig_0_quiver_consensus_5575875_5574460 or gnl_DSMZ_unitig_0_quiver_consensus_6231957_6233459 or gnl_DSMZ_unitig_0_quiver_consensus_6529508_6530965 or gnl_DSMZ_unitig_0_quiver_consensus_6630116_6631471 or gnl_DSMZ_unitig_0_quiver_consensus_6859512_6858040
   KEGG R04903; MetaNetX MNXR109205

28. N4-Acetylaminobutanal:NAD+ oxidoreductase, EC 1.2.1.3, 1.1.1.70
   H2O + NAD + N4-Acetylaminobutanal ⇌ 2 H+ + NADH + 4-Acetamidobutanoate  (cytosol)
   Genes: gnl_DSMZ_unitig_0_quiver_consensus_1266793_1265372 or gnl_DSMZ_unitig_0_quiver_consensus_1271596_1270181 or gnl_DSMZ_unitig_0_quiver_consensus_2336076_2337554 or gnl_DSMZ_unitig_0_quiver_consensus_240730_242166 or gnl_DSMZ_unitig_0_quiver_consensus_2675802_2677316 or gnl_DSMZ_unitig_0_quiver_consensus_3129301_3130752 or gnl_DSMZ_unitig_0_quiver_consensus_3474543_3475964 or gnl_DSMZ_unitig_0_quiver_consensus_3929091_3930542 or gnl_DSMZ_unitig_0_quiver_consensus_398718_397255 or gnl_DSMZ_unitig_0_quiver_consensus_4062040_4060589 or gnl_DSMZ_unitig_0_quiver_consensus_4098407_4096932 or gnl_DSMZ_unitig_0_quiver_consensus_4192410_4190968 or gnl_DSMZ_unitig_0_quiver_consensus_4339104_4340543 or gnl_DSMZ_unitig_0_quiver_consensus_5575875_5574460 or gnl_DSMZ_unitig_0_quiver_consensus_6231957_6233459 or gnl_DSMZ_unitig_0_quiver_consensus_6529508_6530965 or gnl_DSMZ_unitig_0_quiver_consensus_6630116_6631471 or gnl_DSMZ_unitig_0_quiver_consensus_6859512_6858040
   KEGG R05050; MetaNetX MNXR101805

29. Chloroacetaldehyde:NAD+ oxidoreductase, EC 1.2.1.3, 1.1.1.70
   H2O + NAD + 2-Chloroethanal ⇌ 2 H+ + NADH + Chloroacetic acid  (cytosol)
   Genes: gnl_DSMZ_unitig_0_quiver_consensus_1266793_1265372 or gnl_DSMZ_unitig_0_quiver_consensus_1271596_1270181 or gnl_DSMZ_unitig_0_quiver_consensus_2336076_2337554 or gnl_DSMZ_unitig_0_quiver_consensus_240730_242166 or gnl_DSMZ_unitig_0_quiver_consensus_2675802_2677316 or gnl_DSMZ_unitig_0_quiver_consensus_3129301_3130752 or gnl_DSMZ_unitig_0_quiver_consensus_3474543_3475964 or gnl_DSMZ_unitig_0_quiver_consensus_3929091_3930542 or gnl_DSMZ_unitig_0_quiver_consensus_398718_397255 or gnl_DSMZ_unitig_0_quiver_consensus_4062040_4060589 or gnl_DSMZ_unitig_0_quiver_consensus_4098407_4096932 or gnl_DSMZ_unitig_0_quiver_consensus_4192410_4190968 or gnl_DSMZ_unitig_0_quiver_consensus_4339104_4340543 or gnl_DSMZ_unitig_0_quiver_consensus_5575875_5574460 or gnl_DSMZ_unitig_0_quiver_consensus_6231957_6233459 or gnl_DSMZ_unitig_0_quiver_consensus_6529508_6530965 or gnl_DSMZ_unitig_0_quiver_consensus_6630116_6631471 or gnl_DSMZ_unitig_0_quiver_consensus_6859512_6858040
   KEGG R05286; MetaNetX MNXR109457

30. Aldehyde:NAD+ oxidoreductase, EC 1.2.1.3, 1.1.1.70
   H2O + NAD + Perillaldehyde ⇌ 2 H+ + NADH + Perillic acid  (cytosol)
   Genes: gnl_DSMZ_unitig_0_quiver_consensus_1266793_1265372 or gnl_DSMZ_unitig_0_quiver_consensus_1271596_1270181 or gnl_DSMZ_unitig_0_quiver_consensus_2336076_2337554 or gnl_DSMZ_unitig_0_quiver_consensus_240730_242166 or gnl_DSMZ_unitig_0_quiver_consensus_2675802_2677316 or gnl_DSMZ_unitig_0_quiver_consensus_3129301_3130752 or gnl_DSMZ_unitig_0_quiver_consensus_3474543_3475964 or gnl_DSMZ_unitig_0_quiver_consensus_3929091_3930542 or gnl_DSMZ_unitig_0_quiver_consensus_398718_397255 or gnl_DSMZ_unitig_0_quiver_consensus_4062040_4060589 or gnl_DSMZ_unitig_0_quiver_consensus_4098407_4096932 or gnl_DSMZ_unitig_0_quiver_consensus_4192410_4190968 or gnl_DSMZ_unitig_0_quiver_consensus_4339104_4340543 or gnl_DSMZ_unitig_0_quiver_consensus_5575875_5574460 or gnl_DSMZ_unitig_0_quiver_consensus_6231957_6233459 or gnl_DSMZ_unitig_0_quiver_consensus_6529508_6530965 or gnl_DSMZ_unitig_0_quiver_consensus_6630116_6631471 or gnl_DSMZ_unitig_0_quiver_consensus_6859512_6858040
   KEGG R06366; MetaNetX MNXR110183

31. N-acylsphingosine amidohydrolase, EC 3.5.1.23
   H2O + Dihydroceramide → Carboxylic acid + Sphinganine  (cytosol)
   Genes: gnl_DSMZ_unitig_0_quiver_consensus_3378022_3376079
   KEGG R06518; MetaNetX MNXR110316

32. ATP:sphinganine 1-phosphotransferase, EC 2.7.1.91
   ATP + Sphinganine → H+ + ADP + Sphinganine 1-phosphate  (cytosol)
   KEGG R02976; MetaNetX MNXR104439

33. Phytoceramide amidohydrolase, EC 3.5.1.23
   H2O + Ceramide II → Carboxylic acid + Phytosphingosine  (cytosol)
   Genes: gnl_DSMZ_unitig_0_quiver_consensus_3378022_3376079
   KEGG R06528; MetaNetX MNXR110324

34. trans-Hex-2-enoyl-CoA reductase, EC 1.3.1.38
   H+ + NADPH + (2E)-Hexenoyl-CoA → NADP + Hexanoyl-CoA  (cytosol)
   Genes: gnl_DSMZ_unitig_0_quiver_consensus_3615260_3616363 or gnl_DSMZ_unitig_0_quiver_consensus_3619366_3618242 or gnl_DSMZ_unitig_0_quiver_consensus_4565487_4566638 or gnl_DSMZ_unitig_0_quiver_consensus_4837572_4838438
   KEGG R06985; MetaNetX MNXR110699

35. FACOAL140(ISO), EC 6.2.1.3
   ATP + CoA + fa1 → PPi + AMP + fa1coa  (cytosol)
   Genes: gnl_DSMZ_unitig_0_quiver_consensus_3200476_3202149 or gnl_DSMZ_unitig_0_quiver_consensus_4565180_4563591 or gnl_DSMZ_unitig_0_quiver_consensus_5015478_5013751 or gnl_DSMZ_unitig_0_quiver_consensus_5258049_5256388 or gnl_DSMZ_unitig_0_quiver_consensus_5260070_5258406

36. FACOAL150(anteiso), EC 6.2.1.3
   ATP + CoA + fa4 → PPi + AMP + fa4coa  (cytosol)
   Genes: gnl_DSMZ_unitig_0_quiver_consensus_3200476_3202149 or gnl_DSMZ_unitig_0_quiver_consensus_4565180_4563591 or gnl_DSMZ_unitig_0_quiver_consensus_5015478_5013751 or gnl_DSMZ_unitig_0_quiver_consensus_5258049_5256388 or gnl_DSMZ_unitig_0_quiver_consensus_5260070_5258406

37. FACOAL150(ISO), EC 6.2.1.3
   ATP + CoA + fa3 → PPi + AMP + fa3coa  (cytosol)
   Genes: gnl_DSMZ_unitig_0_quiver_consensus_3200476_3202149 or gnl_DSMZ_unitig_0_quiver_consensus_4565180_4563591 or gnl_DSMZ_unitig_0_quiver_consensus_5015478_5013751 or gnl_DSMZ_unitig_0_quiver_consensus_5258049_5256388 or gnl_DSMZ_unitig_0_quiver_consensus_5260070_5258406

38. FACOAL160(ISO), EC 6.2.1.3
   ATP + CoA + fa6 → PPi + AMP + fa6coa  (cytosol)
   Genes: gnl_DSMZ_unitig_0_quiver_consensus_3200476_3202149 or gnl_DSMZ_unitig_0_quiver_consensus_4565180_4563591 or gnl_DSMZ_unitig_0_quiver_consensus_5015478_5013751 or gnl_DSMZ_unitig_0_quiver_consensus_5258049_5256388 or gnl_DSMZ_unitig_0_quiver_consensus_5260070_5258406

39. FACOAL170(anteiso), EC 6.2.1.3
   ATP + CoA + fa12 → PPi + AMP + fa12coa  (cytosol)
   Genes: gnl_DSMZ_unitig_0_quiver_consensus_3200476_3202149 or gnl_DSMZ_unitig_0_quiver_consensus_4565180_4563591 or gnl_DSMZ_unitig_0_quiver_consensus_5015478_5013751 or gnl_DSMZ_unitig_0_quiver_consensus_5258049_5256388 or gnl_DSMZ_unitig_0_quiver_consensus_5260070_5258406

40. FACOAL170(ISO), EC 6.2.1.3
   ATP + CoA + fa11 → PPi + AMP + fa11coa  (cytosol)
   Genes: gnl_DSMZ_unitig_0_quiver_consensus_3200476_3202149 or gnl_DSMZ_unitig_0_quiver_consensus_4565180_4563591 or gnl_DSMZ_unitig_0_quiver_consensus_5015478_5013751 or gnl_DSMZ_unitig_0_quiver_consensus_5258049_5256388 or gnl_DSMZ_unitig_0_quiver_consensus_5260070_5258406

41. acyl-coenzyme A ligase, EC 6.2.1.3
   ATP + CoA + Myristic acid → PPi + H+ + AMP + Myristoyl-CoA  (cytosol)
   Genes: gnl_DSMZ_unitig_0_quiver_consensus_3200476_3202149 or gnl_DSMZ_unitig_0_quiver_consensus_4565180_4563591 or gnl_DSMZ_unitig_0_quiver_consensus_5015478_5013751 or gnl_DSMZ_unitig_0_quiver_consensus_5258049_5256388 or gnl_DSMZ_unitig_0_quiver_consensus_5260070_5258406

42. fatty-acid-CoA ligase (decanoate transport via vectoral Co-A coupling), EC 6.2.1.3
   ATP [cytosol] + CoA [cytosol] + H+ [extracellular space] + Decanoate [extracellular space] → PPi [cytosol] + 2 H+ [cytosol] + AMP [cytosol] + Decanoyl-CoA [cytosol]
   Genes: gnl_DSMZ_unitig_0_quiver_consensus_3200476_3202149 or gnl_DSMZ_unitig_0_quiver_consensus_4565180_4563591 or gnl_DSMZ_unitig_0_quiver_consensus_5015478_5013751 or gnl_DSMZ_unitig_0_quiver_consensus_5258049_5256388 or gnl_DSMZ_unitig_0_quiver_consensus_5260070_5258406

43. fatty-acid-CoA ligase (dodecanoate transport via vectoral Co-A coupling), EC 6.2.1.3
   ATP [cytosol] + CoA [cytosol] + H+ [extracellular space] + ddca [extracellular space] → PPi [cytosol] + 2 H+ [cytosol] + AMP [cytosol] + Lauroyl-CoA [cytosol]
   Genes: gnl_DSMZ_unitig_0_quiver_consensus_3200476_3202149 or gnl_DSMZ_unitig_0_quiver_consensus_4565180_4563591 or gnl_DSMZ_unitig_0_quiver_consensus_5015478_5013751 or gnl_DSMZ_unitig_0_quiver_consensus_5258049_5256388 or gnl_DSMZ_unitig_0_quiver_consensus_5260070_5258406

44. fatty-acid-CoA ligase (tetradecanoate transport via vectoral Co-A coupling), EC 6.2.1.3
   ATP [cytosol] + CoA [cytosol] + H+ [extracellular space] + Myristic acid [extracellular space] → PPi [cytosol] + 2 H+ [cytosol] + AMP [cytosol] + Myristoyl-CoA [cytosol]
   Genes: gnl_DSMZ_unitig_0_quiver_consensus_3200476_3202149 or gnl_DSMZ_unitig_0_quiver_consensus_4565180_4563591 or gnl_DSMZ_unitig_0_quiver_consensus_5015478_5013751 or gnl_DSMZ_unitig_0_quiver_consensus_5258049_5256388 or gnl_DSMZ_unitig_0_quiver_consensus_5260070_5258406

45. fatty-acid-CoA ligase (tetradecenoate transport via vectoral Co-A coupling), EC 6.2.1.3
   ATP [cytosol] + CoA [cytosol] + H+ [extracellular space] + tetradecenoate [extracellular space] → PPi [cytosol] + H+ [cytosol] + AMP [cytosol] + Tetradecenoyl-CoA [cytosol]
   Genes: gnl_DSMZ_unitig_0_quiver_consensus_3200476_3202149 or gnl_DSMZ_unitig_0_quiver_consensus_4565180_4563591 or gnl_DSMZ_unitig_0_quiver_consensus_5015478_5013751 or gnl_DSMZ_unitig_0_quiver_consensus_5258049_5256388 or gnl_DSMZ_unitig_0_quiver_consensus_5260070_5258406

46. fatty-acid-CoA ligase (hexadecanoate transport via vectoral Co-A coupling), EC 6.2.1.3
   ATP [cytosol] + CoA [cytosol] + H+ [extracellular space] + Palmitate [extracellular space] → PPi [cytosol] + 2 H+ [cytosol] + AMP [cytosol] + Palmitoyl-CoA [cytosol]
   Genes: gnl_DSMZ_unitig_0_quiver_consensus_3200476_3202149 or gnl_DSMZ_unitig_0_quiver_consensus_4565180_4563591 or gnl_DSMZ_unitig_0_quiver_consensus_5015478_5013751 or gnl_DSMZ_unitig_0_quiver_consensus_5258049_5256388 or gnl_DSMZ_unitig_0_quiver_consensus_5260070_5258406

47. fatty-acid-CoA ligase (hexadecenoate transport via vectoral Co-A coupling), EC 6.2.1.3
   ATP [cytosol] + CoA [cytosol] + H+ [extracellular space] + hexadecenoate [extracellular space] → PPi [cytosol] + H+ [cytosol] + AMP [cytosol] + Hexadecenoyl-CoA [cytosol]
   Genes: gnl_DSMZ_unitig_0_quiver_consensus_3200476_3202149 or gnl_DSMZ_unitig_0_quiver_consensus_4565180_4563591 or gnl_DSMZ_unitig_0_quiver_consensus_5015478_5013751 or gnl_DSMZ_unitig_0_quiver_consensus_5258049_5256388 or gnl_DSMZ_unitig_0_quiver_consensus_5260070_5258406

48. fatty-acid-CoA ligase (octadecanoate transport via vectoral Co-A coupling), EC 6.2.1.3
   ATP [cytosol] + CoA [cytosol] + H+ [extracellular space] + ocdca [extracellular space] → PPi [cytosol] + 2 H+ [cytosol] + AMP [cytosol] + strcoa [cytosol]
   Genes: gnl_DSMZ_unitig_0_quiver_consensus_3200476_3202149 or gnl_DSMZ_unitig_0_quiver_consensus_4565180_4563591 or gnl_DSMZ_unitig_0_quiver_consensus_5015478_5013751 or gnl_DSMZ_unitig_0_quiver_consensus_5258049_5256388 or gnl_DSMZ_unitig_0_quiver_consensus_5260070_5258406

49. fatty-acid-CoA ligase (octadecenoate transport via vectoral Co-A coupling), EC 6.2.1.3
   ATP [cytosol] + CoA [cytosol] + H+ [extracellular space] + octadecenoate [extracellular space] → PPi [cytosol] + H+ [cytosol] + AMP [cytosol] + Octadecenoyl-CoA [cytosol]
   Genes: gnl_DSMZ_unitig_0_quiver_consensus_3200476_3202149 or gnl_DSMZ_unitig_0_quiver_consensus_4565180_4563591 or gnl_DSMZ_unitig_0_quiver_consensus_5015478_5013751 or gnl_DSMZ_unitig_0_quiver_consensus_5258049_5256388 or gnl_DSMZ_unitig_0_quiver_consensus_5260070_5258406

50. fatty-acid-CoA ligase (hexanoate transport via vectoral Co-A coupling), EC 6.2.1.3
   ATP [cytosol] + CoA [cytosol] + H+ [extracellular space] + Hexanoate [extracellular space] → PPi [cytosol] + 2 H+ [cytosol] + AMP [cytosol] + Hexanoyl-CoA [cytosol]
   Genes: gnl_DSMZ_unitig_0_quiver_consensus_3200476_3202149 or gnl_DSMZ_unitig_0_quiver_consensus_4565180_4563591 or gnl_DSMZ_unitig_0_quiver_consensus_5015478_5013751 or gnl_DSMZ_unitig_0_quiver_consensus_5258049_5256388 or gnl_DSMZ_unitig_0_quiver_consensus_5260070_5258406

51. fatty-acid-CoA ligase (octanoate transport via vectoral Co-A coupling), EC 6.2.1.3
   ATP [cytosol] + CoA [cytosol] + H+ [extracellular space] + octanoate [extracellular space] → PPi [cytosol] + 2 H+ [cytosol] + AMP [cytosol] + Octanoyl-CoA [cytosol]
   Genes: gnl_DSMZ_unitig_0_quiver_consensus_3200476_3202149 or gnl_DSMZ_unitig_0_quiver_consensus_4565180_4563591 or gnl_DSMZ_unitig_0_quiver_consensus_5015478_5013751 or gnl_DSMZ_unitig_0_quiver_consensus_5258049_5256388 or gnl_DSMZ_unitig_0_quiver_consensus_5260070_5258406

52. fatty-acid--CoA ligase (octadecynoate), EC 6.2.1.3
   ATP + CoA + octadecynoate → PPi + AMP + Octadecynoyl-CoA  (cytosol)
   Genes: gnl_DSMZ_unitig_0_quiver_consensus_3200476_3202149 or gnl_DSMZ_unitig_0_quiver_consensus_4565180_4563591 or gnl_DSMZ_unitig_0_quiver_consensus_5015478_5013751 or gnl_DSMZ_unitig_0_quiver_consensus_5258049_5256388 or gnl_DSMZ_unitig_0_quiver_consensus_5260070_5258406

53. acyl-coenzyme A ligase, EC 6.2.1.3
   ATP + CoA + ocdca → PPi + H+ + AMP + strcoa  (cytosol)
   Genes: gnl_DSMZ_unitig_0_quiver_consensus_3200476_3202149 or gnl_DSMZ_unitig_0_quiver_consensus_4565180_4563591 or gnl_DSMZ_unitig_0_quiver_consensus_5015478_5013751 or gnl_DSMZ_unitig_0_quiver_consensus_5258049_5256388 or gnl_DSMZ_unitig_0_quiver_consensus_5260070_5258406
   MetaNetX MNXR99164

54. acyl-coenzyme A ligase, EC 6.2.1.3
   ATP + CoA + ddca → PPi + H+ + AMP + Lauroyl-CoA  (cytosol)
   Genes: gnl_DSMZ_unitig_0_quiver_consensus_3200476_3202149 or gnl_DSMZ_unitig_0_quiver_consensus_4565180_4563591 or gnl_DSMZ_unitig_0_quiver_consensus_5015478_5013751 or gnl_DSMZ_unitig_0_quiver_consensus_5258049_5256388 or gnl_DSMZ_unitig_0_quiver_consensus_5260070_5258406
   MetaNetX MNXR120051

55. fatty-acid--CoA ligase (decanoate), peroxisomal, EC 6.2.1.3
   ATP + CoA + Decanoate → PPi + H+ + AMP + Decanoyl-CoA  (cytosol)
   Genes: gnl_DSMZ_unitig_0_quiver_consensus_3200476_3202149 or gnl_DSMZ_unitig_0_quiver_consensus_4565180_4563591 or gnl_DSMZ_unitig_0_quiver_consensus_5015478_5013751 or gnl_DSMZ_unitig_0_quiver_consensus_5258049_5256388 or gnl_DSMZ_unitig_0_quiver_consensus_5260070_5258406
   MetaNetX MNXR118203

56. 1-octanal dehydrogenase (NAD+), EC 1.2.1.3, 1.1.1.70
   H2O + NAD + octanal ⇌ 2 H+ + NADH + octanoate  (cytosol)
   Genes: gnl_DSMZ_unitig_0_quiver_consensus_1266793_1265372 or gnl_DSMZ_unitig_0_quiver_consensus_1271596_1270181 or gnl_DSMZ_unitig_0_quiver_consensus_2336076_2337554 or gnl_DSMZ_unitig_0_quiver_consensus_240730_242166 or gnl_DSMZ_unitig_0_quiver_consensus_2675802_2677316 or gnl_DSMZ_unitig_0_quiver_consensus_3129301_3130752 or gnl_DSMZ_unitig_0_quiver_consensus_3474543_3475964 or gnl_DSMZ_unitig_0_quiver_consensus_3929091_3930542 or gnl_DSMZ_unitig_0_quiver_consensus_398718_397255 or gnl_DSMZ_unitig_0_quiver_consensus_4062040_4060589 or gnl_DSMZ_unitig_0_quiver_consensus_4098407_4096932 or gnl_DSMZ_unitig_0_quiver_consensus_4192410_4190968 or gnl_DSMZ_unitig_0_quiver_consensus_4339104_4340543 or gnl_DSMZ_unitig_0_quiver_consensus_5575875_5574460 or gnl_DSMZ_unitig_0_quiver_consensus_6231957_6233459 or gnl_DSMZ_unitig_0_quiver_consensus_6529508_6530965 or gnl_DSMZ_unitig_0_quiver_consensus_6630116_6631471 or gnl_DSMZ_unitig_0_quiver_consensus_6859512_6858040
   MetaNetX MNXR95760

57. octanoyl-CoA ligase, EC 6.2.1.3
   ATP + CoA + octanoate → PPi + H+ + AMP + Octanoyl-CoA  (cytosol)
   Genes: gnl_DSMZ_unitig_0_quiver_consensus_3200476_3202149 or gnl_DSMZ_unitig_0_quiver_consensus_4565180_4563591 or gnl_DSMZ_unitig_0_quiver_consensus_5015478_5013751 or gnl_DSMZ_unitig_0_quiver_consensus_5258049_5256388 or gnl_DSMZ_unitig_0_quiver_consensus_5260070_5258406
   MetaNetX MNXR99205

58. fatty aldehyde dehydrogenase, EC 1.2.1.3, 1.1.1.70
   H2O + NAD + 1-Octanal ⇌ 2 H+ + NADH + octanoate  (cytosol)
   Genes: gnl_DSMZ_unitig_0_quiver_consensus_1266793_1265372 or gnl_DSMZ_unitig_0_quiver_consensus_1271596_1270181 or gnl_DSMZ_unitig_0_quiver_consensus_2336076_2337554 or gnl_DSMZ_unitig_0_quiver_consensus_240730_242166 or gnl_DSMZ_unitig_0_quiver_consensus_2675802_2677316 or gnl_DSMZ_unitig_0_quiver_consensus_3129301_3130752 or gnl_DSMZ_unitig_0_quiver_consensus_3474543_3475964 or gnl_DSMZ_unitig_0_quiver_consensus_3929091_3930542 or gnl_DSMZ_unitig_0_quiver_consensus_398718_397255 or gnl_DSMZ_unitig_0_quiver_consensus_4062040_4060589 or gnl_DSMZ_unitig_0_quiver_consensus_4098407_4096932 or gnl_DSMZ_unitig_0_quiver_consensus_4192410_4190968 or gnl_DSMZ_unitig_0_quiver_consensus_4339104_4340543 or gnl_DSMZ_unitig_0_quiver_consensus_5575875_5574460 or gnl_DSMZ_unitig_0_quiver_consensus_6231957_6233459 or gnl_DSMZ_unitig_0_quiver_consensus_6529508_6530965 or gnl_DSMZ_unitig_0_quiver_consensus_6630116_6631471 or gnl_DSMZ_unitig_0_quiver_consensus_6859512_6858040

59. fatty-acid--CoA ligase (Iso-C16:1), EC 6.2.1.3
   ATP + CoA + Fatty acid (Iso-C16:1) ⇌ PPi + H+ + AMP + Iso-C16:1 CoA  (cytosol)
   Genes: gnl_DSMZ_unitig_0_quiver_consensus_3200476_3202149 or gnl_DSMZ_unitig_0_quiver_consensus_4565180_4563591 or gnl_DSMZ_unitig_0_quiver_consensus_5015478_5013751 or gnl_DSMZ_unitig_0_quiver_consensus_5258049_5256388 or gnl_DSMZ_unitig_0_quiver_consensus_5260070_5258406

60. fatty-acid--CoA ligase (anteiso-C17:1), EC 6.2.1.3
   ATP + CoA + Fatty acid (Anteiso-C17:1) ⇌ PPi + H+ + AMP + Anteiso-C17:1 CoA  (cytosol)
   Genes: gnl_DSMZ_unitig_0_quiver_consensus_3200476_3202149 or gnl_DSMZ_unitig_0_quiver_consensus_4565180_4563591 or gnl_DSMZ_unitig_0_quiver_consensus_5015478_5013751 or gnl_DSMZ_unitig_0_quiver_consensus_5258049_5256388 or gnl_DSMZ_unitig_0_quiver_consensus_5260070_5258406

61. fatty-acid--CoA ligase (Iso-C17:1), EC 6.2.1.3
   ATP + CoA + Fatty acid (Iso-C17:1) ⇌ PPi + H+ + AMP + Iso-C17:1 CoA  (cytosol)
   Genes: gnl_DSMZ_unitig_0_quiver_consensus_3200476_3202149 or gnl_DSMZ_unitig_0_quiver_consensus_4565180_4563591 or gnl_DSMZ_unitig_0_quiver_consensus_5015478_5013751 or gnl_DSMZ_unitig_0_quiver_consensus_5258049_5256388 or gnl_DSMZ_unitig_0_quiver_consensus_5260070_5258406

62. fatty-acid--CoA ligase (Iso-C14:0), EC 6.2.1.3
   ATP + CoA + fa1 → PPi + AMP + Iso-C14:0 CoA  (cytosol)
   Genes: gnl_DSMZ_unitig_0_quiver_consensus_3200476_3202149 or gnl_DSMZ_unitig_0_quiver_consensus_4565180_4563591 or gnl_DSMZ_unitig_0_quiver_consensus_5015478_5013751 or gnl_DSMZ_unitig_0_quiver_consensus_5258049_5256388 or gnl_DSMZ_unitig_0_quiver_consensus_5260070_5258406

63. fatty-acid--CoA ligase (anteiso-C15:0), EC 6.2.1.3
   ATP + CoA + fa4 → PPi + AMP + Anteiso-C15:0 CoA  (cytosol)
   Genes: gnl_DSMZ_unitig_0_quiver_consensus_3200476_3202149 or gnl_DSMZ_unitig_0_quiver_consensus_4565180_4563591 or gnl_DSMZ_unitig_0_quiver_consensus_5015478_5013751 or gnl_DSMZ_unitig_0_quiver_consensus_5258049_5256388 or gnl_DSMZ_unitig_0_quiver_consensus_5260070_5258406

64. fatty-acid--CoA ligase (Iso-C15:0), EC 6.2.1.3
   ATP + CoA + fa3 → PPi + AMP + Iso-C15:0 CoA  (cytosol)
   Genes: gnl_DSMZ_unitig_0_quiver_consensus_3200476_3202149 or gnl_DSMZ_unitig_0_quiver_consensus_4565180_4563591 or gnl_DSMZ_unitig_0_quiver_consensus_5015478_5013751 or gnl_DSMZ_unitig_0_quiver_consensus_5258049_5256388 or gnl_DSMZ_unitig_0_quiver_consensus_5260070_5258406

65. fatty-acid--CoA ligase (Iso-C16:0), EC 6.2.1.3
   ATP + CoA + fa6 → PPi + AMP + Iso-C16:0 CoA  (cytosol)
   Genes: gnl_DSMZ_unitig_0_quiver_consensus_3200476_3202149 or gnl_DSMZ_unitig_0_quiver_consensus_4565180_4563591 or gnl_DSMZ_unitig_0_quiver_consensus_5015478_5013751 or gnl_DSMZ_unitig_0_quiver_consensus_5258049_5256388 or gnl_DSMZ_unitig_0_quiver_consensus_5260070_5258406

66. fatty-acid--CoA ligase (Iso-C17:0), EC 6.2.1.3
   ATP + CoA + fa11 → PPi + AMP + Iso-C17:0 CoA  (cytosol)
   Genes: gnl_DSMZ_unitig_0_quiver_consensus_3200476_3202149 or gnl_DSMZ_unitig_0_quiver_consensus_4565180_4563591 or gnl_DSMZ_unitig_0_quiver_consensus_5015478_5013751 or gnl_DSMZ_unitig_0_quiver_consensus_5258049_5256388 or gnl_DSMZ_unitig_0_quiver_consensus_5260070_5258406

67. acyl coa transferase (c18:1(c9)), EC 6.2.1.3
   ATP + CoA + Oleate → PPi + H+ + AMP + cis-octadec-9-enoyl-coa  (cytosol)
   Genes: gnl_DSMZ_unitig_0_quiver_consensus_3200476_3202149 or gnl_DSMZ_unitig_0_quiver_consensus_4565180_4563591 or gnl_DSMZ_unitig_0_quiver_consensus_5015478_5013751 or gnl_DSMZ_unitig_0_quiver_consensus_5258049_5256388 or gnl_DSMZ_unitig_0_quiver_consensus_5260070_5258406
   MetaNetX MNXR122919

68. 3-Butyn-1-al:NAD+ oxidoreductase, EC 1.2.1.3, 1.1.1.70
   H2O + NAD + 3-Butyn-1-al ⇌ 2 H+ + NADH + 3-Butynoate  (cytosol)
   Genes: gnl_DSMZ_unitig_0_quiver_consensus_1266793_1265372 or gnl_DSMZ_unitig_0_quiver_consensus_1271596_1270181 or gnl_DSMZ_unitig_0_quiver_consensus_2336076_2337554 or gnl_DSMZ_unitig_0_quiver_consensus_240730_242166 or gnl_DSMZ_unitig_0_quiver_consensus_2675802_2677316 or gnl_DSMZ_unitig_0_quiver_consensus_3129301_3130752 or gnl_DSMZ_unitig_0_quiver_consensus_3474543_3475964 or gnl_DSMZ_unitig_0_quiver_consensus_3929091_3930542 or gnl_DSMZ_unitig_0_quiver_consensus_398718_397255 or gnl_DSMZ_unitig_0_quiver_consensus_4062040_4060589 or gnl_DSMZ_unitig_0_quiver_consensus_4098407_4096932 or gnl_DSMZ_unitig_0_quiver_consensus_4192410_4190968 or gnl_DSMZ_unitig_0_quiver_consensus_4339104_4340543 or gnl_DSMZ_unitig_0_quiver_consensus_5575875_5574460 or gnl_DSMZ_unitig_0_quiver_consensus_6231957_6233459 or gnl_DSMZ_unitig_0_quiver_consensus_6529508_6530965 or gnl_DSMZ_unitig_0_quiver_consensus_6630116_6631471 or gnl_DSMZ_unitig_0_quiver_consensus_6859512_6858040